Cyanoamino acid metabolism in Borrelia duttonii (strain Ly)
Subsystem of Path2Models BMID000000141593, a genome-scale metabolic model of Borrelia duttonii (strain Ly). It holds 3 reactions and 3 genes.
The model assigns no subsystems; reactions are grouped by the KEGG pathway of their KEGG reaction, so a group may be only a fragment of its pathway. Arrows are two-way because the pipeline did not curate directions.

1. 5,10-Methylenetetrahydrofolate:glycine hydroxymethyltransferase, EC 2.1.2.1
   (6R)-5,10-methylenetetrahydrofolate + H2O + glycine ⇌ L-serine + (6S)-5,6,7,8-tetrahydrofolate  (intracellular)
   Genes: BDU_602 or MetaCyc_GJ78_602_MONOMER

2. RXN-5341.c, EC 3.2.1.21
   H2O + linamarin ⇌ beta-D-glucose + 2-hydroxy-2-methylpropanenitrile  (intracellular)
   Genes: MetaCyc_GJ78_623_MONOMER

3. RXN-9674.c, EC 3.2.1.21
   beta-D-glucose + (2R)-2-hydroxy-2-methylbutanenitrile ⇌ lotaustralin + H2O  (intracellular)
   Genes: MetaCyc_GJ78_623_MONOMER

Genes: BDU_602, MetaCyc_GJ78_602_MONOMER, MetaCyc_GJ78_623_MONOMER